Terpenoid backbone biosynthesis in Klebsiella pneumoniae (metagenomic species pangenome msp_0030)
Subsystem of Gut microbiome atlas model msp_0030, a genome-scale metabolic model of Klebsiella pneumoniae (metagenomic species pangenome msp_0030). It holds 17 reactions.
The model file names no subsystems; reactions are grouped by the subsystem or pathway that their identifiers have in BiGG, VMH, KEGG or MetaCyc, so a group may be only a fragment of its pathway.

- 2 NAD + CoA + Mevalonic acid <-> 2 NADH + 2 H+ + HMG-CoA in the cytosol. (R)-Mevalonate:NAD+ oxidoreductase (CoA-acetylating) (EC 1.1.1.88), no gene assigned.
- ATP + 5-phosphomevalonate <-> ADP + 5-diphosphomevalonate in the cytosol. ATP:(R)-5-phosphomevalonate phosphotransferase (EC 2.7.4.2), no gene assigned.
- ATP + 5-diphosphomevalonate -> ADP + Phosphate + CO2 + Isopentenyldiphosphate in the cytosol. ATP:(R)-5-diphosphomevalonate carboxy-lyase (dehydrating) (EC 4.1.1.33), no gene assigned.
- Isopentenyldiphosphate <-> DMAPP in the cytosol. Isopentenyl-diphosphate delta3-delta2-isomerase (EC 5.3.3.2), no gene assigned.
- Isopentenyldiphosphate + DMAPP -> PPi + Geranyldiphosphate in the cytosol. Dimethylallyl-diphosphate:isopentenyl-diphosphate (EC 2.5.1.1, 2.5.1.10, 2.5.1.29), no gene assigned.
- Isopentenyldiphosphate + Geranyldiphosphate -> PPi + Farnesyldiphosphate in the cytosol. Geranyl-diphosphate:isopentenyl-diphosphate geranyltrans-transferase (EC 2.5.1.1, 2.5.1.10, 2.5.1.29), no gene assigned.
- Isopentenyldiphosphate + Farnesyldiphosphate -> PPi + Geranylgeranyl diphosphate in the cytosol. trans,trans-Farnesyl-diphosphate:isopentenyl-diphosphate (EC 2.5.1.29), no gene assigned.
- 3 Isopentenyldiphosphate + Farnesyldiphosphate -> 3 PPi + all-trans-Hexaprenyl diphosphate in the cytosol. Hexaprenyl-pyrophosphate-synthase (EC 2.5.1.83), no gene assigned.
- 7 Isopentenyldiphosphate + trans,trans,cis-Geranylgeranyl diphosphate -> 7 PPi + Bactoprenyl diphosphate in the cytosol. di-trans,poly-cis-Decaprenyl-diphosphate:isopentenyl-diphosphate (EC 2.5.1.31), no gene assigned.
- NADPH + H+ + 2-trans,6-trans-Farnesal -> NADP + 2-trans,6-trans-Farnesol in the cytosol. 2-trans,6-trans-farnesol:NADP+ 1-oxidoreductase (EC 1.1.1.216), no gene assigned.
- CTP + 2-C-methyl-D-erythritol4-phosphate <-> PPi + 4--cytidine5-diphospho-2-C-methyl-D-erythritol in the cytosol. CTP: 2-C-Methyl-D-erythritol 4-phosphate cytidylyltransferase (EC 2.7.7.60), no gene assigned.
- ATP + 4--cytidine5-diphospho-2-C-methyl-D-erythritol <-> ADP + 2-phospho-4--cytidine5-diphospho-2-C-methyl-D-erythritol in the cytosol. ATP: 4-(Cytidine 5'-diphospho)-2-C-methyl-D-erythritol (EC 2.7.1.148), no gene assigned.
- CMP + 2-C-methyl-D-erythritol2-4-cyclodiphosphate -> 2-phospho-4--cytidine5-diphospho-2-C-methyl-D-erythritol in the cytosol. 2-Phospho-4-(cytidine 5'-diphospho)-2-C-methyl-D-erythritol (EC 4.6.1.12), no gene assigned.
- NADP + 2-C-methyl-D-erythritol4-phosphate <-> NADPH + H+ + 1-deoxy-D-xylulose5-phosphate in the cytosol. 1-Deoxy-D-xylulose-5-phosphate isomeroreductase (EC 1.1.1.267), no gene assigned.
- 2-C-methyl-D-erythritol2-4-cyclodiphosphate + 2 Reducedferredoxin <-> H2O + 1-Hydroxy-2-methyl-2-butenyl 4-diphosphate + 2 Oxidizedferredoxin in the cytosol. (E)-4-hydroxy-3-methylbut-2-en-1-yl-diphosphate:oxidized ferredoxinoxidoreductase (hydrating) (EC 1.17.7.1), no gene assigned.
- NADPH + H+ + 1-Hydroxy-2-methyl-2-butenyl 4-diphosphate -> H2O + NADP + Isopentenyldiphosphate in the cytosol. isopentenyl-diphosphate:NAD(P)+ oxidoreductase (EC 1.17.1.2), no gene assigned.
- NADH + H+ + 1-Hydroxy-2-methyl-2-butenyl 4-diphosphate -> H2O + NAD + DMAPP in the cytosol. 1-hydroxy-2-methyl-2-(E)-butenyl 4-diphosphate reductase (dmpp) (EC 1.17.1.2), no gene assigned.